# Metabolic pathways - Enterobacter dykesii (part 5 of 9)
KEGG pathway edy01100
Organism: Enterobacter dykesii (Prokaryotes > Bacteria > Enterobacteria > Enterobacter)
Projected from a reference pathway through KEGG orthologs, so not all of it need apply to this organism.

Phenylalanine biosynthesis, chorismate => phenylpyruvate => phenylalanine (module M00024, complete in this genome)
(3) Phenylpyruvate <=> L-Phenylalanine. L-Phenylalanine + 2-Oxoglutarate <=> Phenylpyruvate + L-Glutamate (R00694, EC 2.6.1.1, 2.6.1.57, 2.6.1.9). Catalysed by aspartate aminotransferase: aspC (F0320_07080); histidinol-phosphate aminotransferase: hisC; aromatic-amino-acid transaminase: tyrB.

Tyrosine biosynthesis, chorismate => HPP => tyrosine (module M00025, complete in this genome)
(1) Chorismate <=> Prephenate. Reaction R01715 (pheA, tyrA), as in step 1 of module M00024.
(2) Prephenate <=> 3-(4-Hydroxyphenyl)pyruvate. Prephenate + NAD+ <=> 3-(4-Hydroxyphenyl)pyruvate + CO2 + NADH + H+ (R01728, EC 1.3.1.12). Catalysed by chorismate mutase / prephenate dehydrogenase: tyrA.
(3) 3-(4-Hydroxyphenyl)pyruvate <=> L-Tyrosine. L-Tyrosine + 2-Oxoglutarate <=> 3-(4-Hydroxyphenyl)pyruvate + L-Glutamate (R00734, EC 2.6.1.1, 2.6.1.57, 2.6.1.9). Catalysed by aspartate aminotransferase: aspC; histidinol-phosphate aminotransferase: hisC; aromatic-amino-acid transaminase: tyrB.

Proline biosynthesis, glutamate => proline (module M00015, complete in this genome)
(1) L-Glutamate <=> L-Glutamyl 5-phosphate. ATP + L-Glutamate <=> ADP + L-Glutamyl 5-phosphate (R00239, EC 2.7.2.11). Catalysed by glutamate 5-kinase: proB (F0320_04020).
(2) L-Glutamyl 5-phosphate <=> L-Glutamate 5-semialdehyde. L-Glutamate 5-semialdehyde + Orthophosphate + NADP+ <=> L-Glutamyl 5-phosphate + NADPH + H+ (R03313, EC 1.2.1.41). Catalysed by glutamate-5-semialdehyde dehydrogenase: proA (F0320_04025).
(3) L-Glutamate 5-semialdehyde <=> (S)-1-Pyrroline-5-carboxylate. L-Glutamate 5-semialdehyde <=> (S)-1-Pyrroline-5-carboxylate + H2O (R03314). Non-enzymatic.
(4) (S)-1-Pyrroline-5-carboxylate <=> L-Proline. L-Proline + NADP+ <=> (S)-1-Pyrroline-5-carboxylate + NADPH + H+ (R01251, EC 1.5.1.2). Catalysed by pyrroline-5-carboxylate reductase: proC (F0320_04325).

UDP-Glc biosynthesis, Glc => UDP-Glc (module M00549, complete in this genome)
(1) alpha-D-Glucose <=> alpha-D-Glucose 6-phosphate. Reaction R01786 (glk), as in step 1 of module M00001.
(2) alpha-D-Glucose 6-phosphate <=> D-Glucose 1-phosphate. D-Glucose 1-phosphate <=> alpha-D-Glucose 6-phosphate (R00959, EC 5.4.2.2). Catalysed by phosphoglucomutase: pgm (F0320_05790).
(3) D-Glucose 1-phosphate <=> UDP-glucose. UTP + D-Glucose 1-phosphate <=> Diphosphate + UDP-glucose (R00289, EC 2.7.7.9). Catalysed by UTP--glucose-1-phosphate uridylyltransferase: galU (F0320_12275), galF (F0320_14120).

Betaine biosynthesis, choline => betaine (module M00555, complete in this genome)
(1) Choline <=> Betaine aldehyde. Choline + Acceptor <=> Betaine aldehyde + Reduced acceptor (R01025, EC 1.1.99.1). Catalysed by choline dehydrogenase: betA (F0320_05280).
(2) Betaine aldehyde <=> Betaine. Betaine aldehyde + NAD+ + H2O <=> Betaine + NADH + 2 H+ (R02565, EC 1.2.1.8). Catalysed by betaine-aldehyde dehydrogenase: betB (F0320_05285). Alternatively: Betaine aldehyde + NADP+ + H2O <=> Betaine + NADPH + 2 H+ (R02566, EC 1.2.1.8). Catalysed by betaine-aldehyde dehydrogenase: betB.

Assimilatory nitrate reduction, nitrate => ammonia (module M00531, complete in this genome)
(1) Nitrate <=> Nitrite. Nitrite + Acceptor + H2O <=> Nitrate + Reduced acceptor (R00798, EC 1.7.99.-). Catalysed by nitrate reductase / nitrite oxidoreductase, alpha subunit: F0320_12335; nitrate reductase / nitrite oxidoreductase, beta subunit: narH (F0320_12330); assimilatory nitrate reductase catalytic subunit: F0320_12360; nitrate reductase gamma subunit: narI (F0320_12320).
(2) Nitrite <=> Ammonia. Ammonia + 3 NAD+ + 2 H2O <=> Nitrite + 3 NADH + 3 H+ (R00787, EC 1.7.1.15, 1.7.1.4). Catalysed by nitrite reductase [NAD(P)H]: nirB (F0320_12365); nitrite reductase (NADH) large subunit: nirB (F0320_19920); nitrite reductase (NADH) small subunit: nirD (F0320_19925). Alternatively: Ammonia + 3 NADP+ + 2 H2O <=> Nitrite + 3 NADPH + 3 H+ (R00789, EC 1.7.1.4). Catalysed by nitrite reductase [NAD(P)H]: nirB.

Phosphatidylethanolamine (PE) biosynthesis, PA => PS => PE (module M00093, complete in this genome)
(1) Phosphatidate <=> CDP-diacylglycerol. CTP + Phosphatidate <=> Diphosphate + CDP-diacylglycerol (R01799, EC 2.7.7.41). Catalysed by phosphatidate cytidylyltransferase: cdsA (F0320_03680).
(2) CDP-diacylglycerol <=> Phosphatidylserine. CDP-diacylglycerol + L-Serine <=> CMP + Phosphatidylserine (R01800, EC 2.7.8.8). Catalysed by CDP-diacylglycerol---serine O-phosphatidyltransferase: pssA (F0320_16300).
(3) Phosphatidylserine <=> Phosphatidylethanolamine. Phosphatidylserine <=> Phosphatidylethanolamine + CO2 (R02055, EC 4.1.1.65). Catalysed by phosphatidylserine decarboxylase: asd (F0320_01850).

Arginine biosynthesis, ornithine => arginine (module M00844, complete in this genome)
(1) Carbamoyl phosphate + L-Ornithine <=> L-Citrulline. Carbamoyl phosphate + L-Ornithine <=> Orthophosphate + L-Citrulline (R01398, EC 2.1.3.3). Catalysed by ornithine carbamoyltransferase: argF (F0320_02360), argF (F0320_02405).
(2) L-Citrulline + L-Aspartate <=> N-(L-Arginino)succinate. ATP + L-Citrulline + L-Aspartate <=> AMP + Diphosphate + N-(L-Arginino)succinate (R01954, EC 6.3.4.5). Catalysed by argininosuccinate synthase: argG (F0320_19025).
(3) N-(L-Arginino)succinate <=> L-Arginine + Fumarate. N-(L-Arginino)succinate <=> Fumarate + L-Arginine (R01086, EC 4.3.2.1). Catalysed by argininosuccinate lyase: argH (F0320_21135).

GDP-Man biosynthesis, Fru-6P => GDP-Man (module M01000, complete in this genome)
(1) D-Fructose 6-phosphate <=> D-Mannose 6-phosphate. D-Mannose 6-phosphate <=> D-Fructose 6-phosphate (R00772, EC 5.3.1.8). Catalysed by mannose-6-phosphate isomerase: manA (F0320_09225).
(2) D-Mannose 6-phosphate <=> D-Mannose 1-phosphate (R01818, EC 5.4.2.8). Catalysed by phosphomannomutase: cpsG (F0320_14055), cpsG (F0320_14150).
(3) D-Mannose 1-phosphate <=> GDP-mannose. GTP + D-Mannose 1-phosphate <=> Diphosphate + GDP-mannose (R00885, EC 2.7.7.13). Catalysed by mannose-1-phosphate guanylyltransferase: cpsB (F0320_14060), cpsB (F0320_14155).

Cysteine biosynthesis, serine => cysteine (module M00021, complete in this genome)
(1) L-Serine <=> O-Acetyl-L-serine. L-Serine + Acetyl-CoA <=> O-Acetyl-L-serine + CoA (R00586, EC 2.3.1.30). Catalysed by serine O-acetyltransferase: cysE (F0320_00590).
(2) O-Acetyl-L-serine + Hydrogen sulfide <=> L-Cysteine. O-Acetyl-L-serine + Hydrogen sulfide <=> L-Cysteine + Acetate (R00897, EC 2.5.1.47). Catalysed by cysteine synthase: cysK (F0320_15580).

C10-C20 isoprenoid biosynthesis, bacteria (module M00364, complete in this genome)
(1) Dimethylallyl diphosphate + Isopentenyl diphosphate <=> Geranyl diphosphate. Dimethylallyl diphosphate + Isopentenyl diphosphate <=> Diphosphate + Geranyl diphosphate (R01658, EC 2.5.1.1). Catalysed by farnesyl diphosphate synthase: ispA (F0320_04500).
(2) Geranyl diphosphate + Isopentenyl diphosphate <=> trans,trans-Farnesyl diphosphate. Geranyl diphosphate + Isopentenyl diphosphate <=> Diphosphate + trans,trans-Farnesyl diphosphate (R02003, EC 2.5.1.10). Catalysed by farnesyl diphosphate synthase: ispA.
(3) trans,trans-Farnesyl diphosphate + Isopentenyl diphosphate <=> Geranylgeranyl diphosphate. Reaction R02061. No gene is listed for this step.

Cysteine biosynthesis, homocysteine + serine => cysteine (module M00338, complete in this genome)
(1) L-Serine + L-Homocysteine <=> L-Cystathionine. L-Serine + L-Homocysteine <=> L-Cystathionine + H2O (R01290, EC 4.2.1.22). Catalysed by cystathionine beta-synthase: F0320_08905.
(2) L-Cystathionine <=> L-Cysteine. L-Cystathionine + H2O <=> L-Cysteine + Ammonia + 2-Oxobutanoate (R01001, EC 4.4.1.1). Catalysed by cystathionine gamma-lyase: F0320_08900.

Glutathione biosynthesis, glutamate => glutathione (module M00118, complete in this genome)
(1) L-Glutamate <=> gamma-L-Glutamyl-L-cysteine. ATP + L-Glutamate + L-Cysteine <=> ADP + Orthophosphate + gamma-L-Glutamyl-L-cysteine (R00894, EC 6.3.2.2). Catalysed by glutamate---cysteine ligase: gshA (F0320_16845); glutamate---cysteine ligase / carboxylate-amine ligase: F0320_05155.
(2) gamma-L-Glutamyl-L-cysteine <=> Glutathione. ATP + gamma-L-Glutamyl-L-cysteine + Glycine <=> ADP + Orthophosphate + Glutathione (R00497, EC 6.3.2.3). Catalysed by glutathione synthase: gshB (F0320_17880).

Phosphate acetyltransferase-acetate kinase pathway, acetyl-CoA => acetate (module M00579, complete in this genome)
(1) Acetyl-CoA <=> Acetyl phosphate. Acetyl-CoA + Orthophosphate <=> CoA + Acetyl phosphate (R00230, EC 2.3.1.8). Catalysed by phosphate acetyltransferase: pta (F0320_15075).
(2) Acetyl phosphate <=> Acetate. ATP + Acetate <=> ADP + Acetyl phosphate (R00315, EC 2.7.2.1). Catalysed by acetate kinase: ackA (F0320_15070).

Glycogen degradation, glycogen => glucose-6P (module M00855, complete in this genome)
(1) Starch <=> D-Glucose 1-phosphate. Starch + Orthophosphate <=> Amylose + D-Glucose 1-phosphate (R02111, EC 2.4.1.1). Catalysed by glycogen phosphorylase: malP (F0320_20100), glgP (F0320_20130); 4-alpha-glucanotransferase: malQ (F0320_20095); glycogen debranching enzyme: glgX (F0320_20145).
(2) D-Glucose 1-phosphate <=> D-Glucose 6-phosphate (R08639, EC 5.4.2.2). Catalysed by phosphoglucomutase: pgm.

Proline degradation, proline => glutamate (module M00970, complete in this genome)
(1) L-Proline <=> (S)-1-Pyrroline-5-carboxylate. L-Proline + Quinone <=> (S)-1-Pyrroline-5-carboxylate + Hydroquinone (R01253, EC 1.5.5.2). Catalysed by RHH-type transcriptional regulator, proline utilization regulon repressor / proline dehydrogenase / delta 1-pyrroline-5-carboxylate dehydrogenase: putA (F0320_07570).
(2) (S)-1-Pyrroline-5-carboxylate <=> L-Glutamate 5-semialdehyde. L-Glutamate 5-semialdehyde <=> (S)-1-Pyrroline-5-carboxylate + H2O (R03314). Non-enzymatic.
(3) L-Glutamate 5-semialdehyde <=> L-Glutamate. L-Glutamate 5-semialdehyde + NADP+ + H2O <=> L-Glutamate + NADPH + H+ (R13148, EC 1.2.1.88). Catalysed by RHH-type transcriptional regulator, proline utilization regulon repressor / proline dehydrogenase / delta 1-pyrroline-5-carboxylate dehydrogenase: putA.

GDP-L-Fuc biosynthesis, GDP-Man => GDP-L-Fuc (module M01016, complete in this genome)
(1) GDP-mannose <=> GDP-4-dehydro-6-deoxy-D-mannose. GDP-mannose <=> GDP-4-dehydro-6-deoxy-D-mannose + H2O (R00888, EC 4.2.1.47). Catalysed by GDPmannose 4,6-dehydratase: gmd (F0320_14175).
(2) GDP-4-dehydro-6-deoxy-D-mannose <=> GDP-L-fucose. GDP-L-fucose + NADP+ <=> GDP-4-dehydro-6-deoxy-D-mannose + NADPH + H+ (R05692, EC 1.1.1.271). Catalysed by GDP-L-fucose synthase: F0320_14170.

UDP-ManNAcA biosynthesis, UDP-GlcNAc => UDP-ManNAcA (module M01014, complete in this genome)
(1) UDP-N-acetyl-alpha-D-glucosamine <=> UDP-N-acetyl-D-mannosamine (R00420, EC 5.1.3.14). Catalysed by UDP-N-acetylglucosamine 2-epimerase (non-hydrolysing): wecB (F0320_20880).
(2) UDP-N-acetyl-D-mannosamine <=> UDP-N-acetyl-D-mannosaminouronate. UDP-N-acetyl-D-mannosamine + 2 NAD+ + H2O <=> UDP-N-acetyl-D-mannosaminouronate + 2 NADH + 2 H+ (R03317, EC 1.1.1.336). Catalysed by UDP-N-acetyl-D-mannosaminuronic acid dehydrogenase: wecC (F0320_20875).

Reductive citrate cycle (Arnon-Buchanan cycle) (module M00173, partly present)
(1) Acetyl-CoA <=> Pyruvate. Reaction R01196 (nifJ), as in the alternative to steps 1-3 of module M00307. Alternatively: Reaction R10866 (nifJ), as in the alternative to steps 1-3 of module M00307.
(2) Pyruvate <=> Phosphoenolpyruvate. ATP + Pyruvate + H2O <=> AMP + Phosphoenolpyruvate + Orthophosphate (R00199, EC 2.7.9.2). Catalysed by pyruvate, water dikinase: ppsA (F0320_08785).
(3) Phosphoenolpyruvate <=> Oxaloacetate. Orthophosphate + Oxaloacetate <=> H2O + Phosphoenolpyruvate + CO2 (R00345, EC 4.1.1.31). Catalysed by phosphoenolpyruvate carboxylase: ppc (F0320_21060).
(4) Oxaloacetate <=> (S)-Malate. Reaction R00342 (mdh), as in step 10 of module M00009.
(5) (S)-Malate <=> Fumarate. Reaction R01082 (fumD, fumA, fumC), as in step 9 of module M00009.
(6) Fumarate <=> Succinate. Reaction R02164 (sdhA, sdhB, sdhC, sdhD, frdA, F0320_01830, frdC, frdD), as in step 8 of module M00009. Alternatively: Succinate + NAD+ <=> Fumarate + NADH + H+ (R00402, EC 1.3.1.6). Catalysed by fumarate reductase (NADH): F0320_13725.
(7) Succinate <=> Succinyl-CoA. Reaction R00405 (sucD, sucC), as in step 7 of module M00009.
(8) Succinyl-CoA <=> 2-Oxoglutarate. Reaction R01197. No gene is listed for this step.
(9) 2-Oxoglutarate <=> Isocitrate. Reaction R00267 (icd), as in step 3 of module M00009.
(10) Isocitrate <=> cis-Aconitate. Reaction R01900 (acnB, acnA), as in step 2 of module M00009.
(11) cis-Aconitate <=> Citrate. Reaction R01325 (acnB, acnA), as in step 2 of module M00009.
(12) Citrate <=> (3S)-Citryl-CoA. Reaction R01322. No gene is listed for this step.
(13) (3S)-Citryl-CoA <=> Oxaloacetate + Acetyl-CoA. Reaction R00354. No gene is listed for this step.

Reductive pentose phosphate cycle (Calvin cycle) (module M00165, partly present)
(1) CO2 + D-Ribulose 1,5-bisphosphate <=> 3-Phospho-D-glycerate. Reaction R00024. No gene is listed for this step.
(2) 3-Phospho-D-glycerate <=> 3-Phospho-D-glyceroyl phosphate. Reaction R01512 (pgk), as in step 7 of module M00001.
(3) 3-Phospho-D-glyceroyl phosphate <=> D-Glyceraldehyde 3-phosphate. Reaction R01061 (gapA, gap), as in step 6 of module M00001.
(4) D-Glyceraldehyde 3-phosphate <=> Glycerone phosphate. Reaction R01015 (tpiA), as in step 5 of module M00001.
(5) D-Glyceraldehyde 3-phosphate + Glycerone phosphate <=> D-Fructose 1,6-bisphosphate. Reaction R01068 (F0320_01555, fbaA, fbaB), as in step 4 of module M00001.
(6) D-Fructose 1,6-bisphosphate <=> D-Fructose 6-phosphate. Reaction R00762 (glpX, fbp), as in step 8 of module M00003.
(7) D-Fructose 6-phosphate + D-Glyceraldehyde 3-phosphate <=> D-Erythrose 4-phosphate + D-Xylulose 5-phosphate. Reaction R01067 (F0320_15080, F0320_15085, tkt), as in step 8 of module M00004.
(8) D-Erythrose 4-phosphate + Glycerone phosphate <=> Sedoheptulose 1,7-bisphosphate. Sedoheptulose 1,7-bisphosphate <=> Glycerone phosphate + D-Erythrose 4-phosphate (R01829, EC 4.1.2.13). Catalysed by fructose-bisphosphate aldolase, class II: F0320_01555, fbaA; fructose-bisphosphate aldolase, class I: fbaB.
(9) From the product of step 7: D-Erythrose 4-phosphate + D-Fructose 6-phosphate <=> Sedoheptulose 7-phosphate + D-Glyceraldehyde 3-phosphate. Reaction R08575 (tal), as in step 7 of module M00004.
(10) From the product of step 8: Sedoheptulose 1,7-bisphosphate <=> Sedoheptulose 7-phosphate. Reaction R01845. No gene is listed for this step.
(11) Sedoheptulose 7-phosphate + D-Glyceraldehyde 3-phosphate <=> D-Ribose 5-phosphate + D-Xylulose 5-phosphate. Reaction R01641 (F0320_15080, F0320_15085, tkt), as in step 6 of module M00004.
(12) D-Ribose 5-phosphate <=> D-Ribulose 5-phosphate. Reaction R01056 (rpiA), as in step 5 of module M00004.
(13) From the product of step 11: D-Xylulose 5-phosphate <=> D-Ribulose 5-phosphate. Reaction R01529 (rpe), as in step 4 of module M00004.
(14) D-Ribulose 5-phosphate <=> D-Ribulose 1,5-bisphosphate. ATP + D-Ribulose 5-phosphate <=> ADP + D-Ribulose 1,5-bisphosphate (R01523, EC 2.7.1.19). Catalysed by phosphoribulokinase: F0320_19870.

Methylcitrate cycle (module M00982, partly present)
(1) Oxaloacetate + Propanoyl-CoA <=> 2-Methylcitrate. Reaction R00931. No gene is listed for this step.
(2) 2-Methylcitrate <=> 2-Methyl-trans-aconitate. Reaction R11263. No gene is listed for this step.
(3) 2-Methyl-trans-aconitate <=> (Z)-But-2-ene-1,2,3-tricarboxylate. Reaction R11264. No gene is listed for this step.
(4) (Z)-But-2-ene-1,2,3-tricarboxylate <=> (2S,3R)-3-Hydroxybutane-1,2,3-tricarboxylate. (2S,3R)-3-Hydroxybutane-1,2,3-tricarboxylate <=> (Z)-But-2-ene-1,2,3-tricarboxylate + H2O (R04425, EC 4.2.1.99). Catalysed by aconitate hydratase 2 / 2-methylisocitrate dehydratase: acnB; aconitate hydratase A / 2-methylisocitrate dehydratase: acnA.
(5) (2S,3R)-3-Hydroxybutane-1,2,3-tricarboxylate <=> Succinate. (2S,3R)-3-Hydroxybutane-1,2,3-tricarboxylate <=> Pyruvate + Succinate (R00409, EC 4.1.3.30). Catalysed by isocitrate/methylisocitrate lyase: aceA.
(6) Succinate <=> Fumarate. Reaction R02164 (sdhA, sdhB, sdhC, sdhD, frdA, F0320_01830, frdC, frdD), as in step 8 of module M00009.
(7) Fumarate <=> (S)-Malate. Reaction R01082 (fumD, fumA, fumC), as in step 9 of module M00009.
(8) (S)-Malate <=> Oxaloacetate. Reaction R00342 (mdh), as in step 10 of module M00009. Alternatively: Reaction R00361 (mqo), as in step 10 of module M00009.

Purine degradation, xanthine => urea (module M00546, partly present)
(1) Xanthine <=> Urate. Reaction R02103 or R02107. No gene is listed for this step.
(2) Urate <=> 5-Hydroxyisourate. Urate + NADH + H+ + Oxygen <=> 5-Hydroxyisourate + NAD+ + H2O (R09514, EC 1.14.13.113). Catalysed by FAD-dependent urate hydroxylase: hpxO (F0320_07385).
(3) 5-Hydroxyisourate <=> 5-Hydroxy-2-oxo-4-ureido-2,5-dihydro-1H-imidazole-5-carboxylate. 5-Hydroxyisourate + H2O <=> 5-Hydroxy-2-oxo-4-ureido-2,5-dihydro-1H-imidazole-5-carboxylate (R06601, EC 3.5.2.17). Catalysed by 5-hydroxyisourate hydrolase: uraH (F0320_00265), uraH (F0320_07395).
(4) 5-Hydroxy-2-oxo-4-ureido-2,5-dihydro-1H-imidazole-5-carboxylate <=> (S)-Allantoin. 5-Hydroxy-2-oxo-4-ureido-2,5-dihydro-1H-imidazole-5-carboxylate <=> (S)-Allantoin + CO2 (R06604, EC 4.1.1.97). Catalysed by 2-oxo-4-hydroxy-4-carboxy-5-ureidoimidazoline decarboxylase: uraD (F0320_07390).
(5) (S)-Allantoin <=> Allantoate. (S)-Allantoin + H2O <=> Allantoate (R02425, EC 3.5.2.5). Catalysed by allantoinase: puuE (F0320_07420).
(6) Allantoate <=> Urea. Reaction R02422. No gene is listed for this step.

Cysteine biosynthesis, methionine => cysteine (module M00609, partly present)
(1) L-Methionine <=> S-Adenosyl-L-methionine. Reaction R00177 (metK), as in step 1 of module M00034.
(2) S-Adenosyl-L-methionine <=> S-Adenosyl-L-homocysteine. Reaction R10404. No gene is listed for this step.
(3) S-Adenosyl-L-homocysteine <=> S-Ribosyl-L-homocysteine. S-Adenosyl-L-homocysteine + H2O <=> S-Ribosyl-L-homocysteine + Adenine (R00194, EC 3.2.2.9). Catalysed by adenosylhomocysteine nucleosidase: mtnN.
(4) S-Ribosyl-L-homocysteine <=> L-Homocysteine. S-Ribosyl-L-homocysteine <=> (S)-4,5-Dihydroxypentane-2,3-dione + L-Homocysteine (R01291, EC 4.4.1.21). Catalysed by S-ribosylhomocysteine lyase: luxS (F0320_16840).
(5) L-Homocysteine <=> L-Cystathionine. Reaction R10305. No gene is listed for this step.
(6) L-Cystathionine <=> L-Cysteine. Reaction R01001 (F0320_08900), as in step 2 of module M00338.

Lysine degradation, bacteria, L-lysine => succinate (module M00956, partly present)
(1) L-Lysine <=> Cadaverine. L-Lysine <=> Cadaverine + CO2 (R00462, EC 4.1.1.18). Catalysed by lysine decarboxylase: F0320_03735.
(2) Cadaverine <=> 5-Aminopentanal. Cadaverine + 2-Oxoglutarate <=> 5-Aminopentanal + L-Glutamate (R12214, EC 2.6.1.82). Catalysed by putrescine aminotransferase: ygjG (F0320_18620).
(3) 5-Aminopentanal <=> 5-Aminopentanoate. 5-Aminopentanal + NAD+ + H2O <=> 5-Aminopentanoate + NADH + H+ (R12215, EC 1.2.1.19). Catalysed by aminobutyraldehyde dehydrogenase: patD (F0320_11520).
(4) 5-Aminopentanoate <=> 5-Oxopentanoate. Reaction R02274. No gene is listed for this step.
(5) 5-Oxopentanoate <=> Glutarate. 5-Oxopentanoate + NAD+ + H2O <=> Glutarate + NADH + H+ (R02401, EC 1.2.1.20). Catalysed by succinate-semialdehyde dehydrogenase / glutarate-semialdehyde dehydrogenase: F0320_02605, F0320_19345.
(6) Glutarate + 2-Oxoglutarate <=> (S)-2-Hydroxyglutarate + Succinate. Reaction R12216. No gene is listed for this step.
(7) (S)-2-Hydroxyglutarate <=> 2-Oxoglutarate. Reaction R12217. No gene is listed for this step.

Adenine ribonucleotide degradation, AMP => Urate (module M00958, partly present)
(1) AMP <=> IMP. Reaction R00181. No gene is listed for this step.
(2) IMP <=> Inosine. IMP + H2O <=> Inosine + Orthophosphate (R01126, EC 3.1.3.5, 3.1.3.-). Catalysed by 5'-nucleotidase: nagD (F0320_05725); 5'/3'-nucleotidase: surE (F0320_17170); 5'-nucleotidase / UDP-sugar diphosphatase: ushA (F0320_04860); GMP/IMP 5'-nucleotidase: yrfG (F0320_20015).
(3) From the substrate of step 1: AMP <=> Adenosine. AMP + H2O <=> Adenosine + Orthophosphate (R00183, EC 3.1.3.5). Catalysed by 5'-nucleotidase: nagD; 5'/3'-nucleotidase: surE; 5'-nucleotidase / UDP-sugar diphosphatase: ushA.
(4) Adenosine <=> Inosine. Adenosine + H2O <=> Inosine + Ammonia (R01560, EC 3.5.4.4). Catalysed by adenosine deaminase: add (F0320_09200); purine-nucleoside/S-methyl-5'-thioadenosine phosphorylase / adenosine deaminase: yfiH.
(5) Inosine <=> Hypoxanthine. Inosine + Orthophosphate <=> Hypoxanthine + alpha-D-Ribose 1-phosphate (R01863, EC 2.4.2.1). Catalysed by purine-nucleoside phosphorylase: deoD (F0320_02870); purine-nucleoside/S-methyl-5'-thioadenosine phosphorylase / adenosine deaminase: yfiH; purine/pyrimidine-nucleoside phosphorylase: ppnP (F0320_04350).
(6) Hypoxanthine <=> Xanthine. Reaction R01768 or R01769. No gene is listed for this step.
(7) Xanthine <=> Urate. Reaction R02103 or R02107. No gene is listed for this step.

GABA (gamma-Aminobutyrate) shunt (module M00027, partly present)
(1) L-Glutamate <=> 4-Aminobutanoate. Reaction R00261. No gene is listed for this step.
(2) 4-Aminobutanoate <=> Succinate semialdehyde. 4-Aminobutanoate + 2-Oxoglutarate <=> Succinate semialdehyde + L-Glutamate (R01648, EC 2.6.1.19). Catalysed by 4-aminobutyrate aminotransferase: F0320_01245.
(3) Succinate semialdehyde <=> Succinate. Succinate semialdehyde + NAD+ + H2O <=> Succinate + NADH + H+ (R00713, EC 1.2.1.16, 1.2.1.24). Catalysed by succinate-semialdehyde dehydrogenase / glutarate-semialdehyde dehydrogenase: F0320_02605, F0320_19345; succinate-semialdehyde dehydrogenase: sad (F0320_10705). Alternatively: Succinate semialdehyde + NADP+ + H2O <=> Succinate + NADPH + H+ (R00714, EC 1.2.1.16, 1.2.1.79). Catalysed by succinate-semialdehyde dehydrogenase / glutarate-semialdehyde dehydrogenase: F0320_02605, F0320_19345; succinate-semialdehyde dehydrogenase: sad.

C1-unit interconversion, prokaryotes (module M00140, partly present)
(1) Tetrahydrofolate <=> 5,10-Methylenetetrahydrofolate. 5,10-Methylenetetrahydrofolate + Glycine + H2O <=> Tetrahydrofolate + L-Serine (R00945, EC 2.1.2.1). Catalysed by glycine hydroxymethyltransferase: glyA (F0320_16120).
(2) 5,10-Methylenetetrahydrofolate <=> 5,10-Methenyltetrahydrofolate. 5,10-Methylenetetrahydrofolate + NADP+ <=> 5,10-Methenyltetrahydrofolate + NADPH (R01220, EC 1.5.1.5). Catalysed by methylenetetrahydrofolate dehydrogenase (NADP+) / methenyltetrahydrofolate cyclohydrolase: folD (F0320_05005).
(3) 5,10-Methenyltetrahydrofolate <=> 10-Formyltetrahydrofolate. 5,10-Methenyltetrahydrofolate + H2O <=> 10-Formyltetrahydrofolate + H+ (R01655, EC 3.5.4.9). Catalysed by methylenetetrahydrofolate dehydrogenase (NADP+) / methenyltetrahydrofolate cyclohydrolase: folD.
(4) 10-Formyltetrahydrofolate <=> Tetrahydrofolate. Reaction R00943. No gene is listed for this step.

Isoleucine biosynthesis, pyruvate => 2-oxobutanoate (module M00535, partly present)
(1) Pyruvate <=> (R)-2-Methylmalate. Reaction R07399. No gene is listed for this step.
(2) (R)-2-Methylmalate <=> 2-Methylmaleate. (R)-2-Methylmalate <=> 2-Methylmaleate + H2O (R03896, EC 4.2.1.35). Catalysed by 3-isopropylmalate/(R)-2-methylmalate dehydratase large subunit: leuC; 3-isopropylmalate/(R)-2-methylmalate dehydratase small subunit: leuD.
(3) 2-Methylmaleate <=> D-erythro-3-Methylmalate. 2-Methylmaleate + H2O <=> D-erythro-3-Methylmalate (R03898, EC 4.2.1.35). Catalysed by 3-isopropylmalate/(R)-2-methylmalate dehydratase large subunit: leuC; 3-isopropylmalate/(R)-2-methylmalate dehydratase small subunit: leuD.
(4) D-erythro-3-Methylmalate <=> 2-Oxobutanoate. 2-Oxobutanoate + CO2 + NADH + H+ <=> D-erythro-3-Methylmalate + NAD+ (R00994, EC 1.1.1.85). Catalysed by 3-isopropylmalate dehydrogenase: leuB.

Guanine ribonucleotide degradation, GMP => Urate (module M00959, partly present)
(1) GMP <=> Guanosine. GMP + H2O <=> Guanosine + Orthophosphate (R01227, EC 3.1.3.5, 3.1.3.-). Catalysed by 5'-nucleotidase: nagD; 5'/3'-nucleotidase: surE; 5'-nucleotidase / UDP-sugar diphosphatase: ushA; GMP/IMP 5'-nucleotidase: yrfG.
(2) Guanosine <=> Guanine. Guanosine + Orthophosphate <=> Guanine + alpha-D-Ribose 1-phosphate (R02147, EC 2.4.2.1). Catalysed by purine-nucleoside phosphorylase: deoD; purine-nucleoside/S-methyl-5'-thioadenosine phosphorylase / adenosine deaminase: yfiH; purine/pyrimidine-nucleoside phosphorylase: ppnP.
(3) Guanine <=> Xanthine. Guanine + H2O <=> Xanthine + Ammonia (R01676, EC 3.5.4.3). Catalysed by guanine deaminase: guaD (F0320_07400).
(4) Xanthine <=> Urate. Reaction R02103 or R02107. No gene is listed for this step.

GDP-DDmanHep biosynthesis, sedoheptulose-7P => GDP-DDmanHep (module M01028, partly present)
(1) Sedoheptulose 7-phosphate <=> D-glycero-alpha-D-manno-Heptose 7-phosphate (R09769, EC 5.3.1.28). Catalysed by D-sedoheptulose 7-phosphate isomerase: lpcA.
(2) D-glycero-alpha-D-manno-Heptose 7-phosphate <=> D-glycero-alpha-D-manno-Heptose 1,7-bisphosphate. Reaction R09770. No gene is listed for this step.
(3) D-glycero-alpha-D-manno-Heptose 1,7-bisphosphate <=> D-glycero-alpha-D-manno-Heptose 1-phosphate. D-glycero-alpha-D-manno-Heptose 1,7-bisphosphate + H2O <=> D-glycero-alpha-D-manno-Heptose 1-phosphate + Orthophosphate (R09771, EC 3.1.3.83). Catalysed by D-glycero-D-manno-heptose 1,7-bisphosphate phosphatase: gmhB.
(4) D-glycero-alpha-D-manno-Heptose 1-phosphate <=> GDP-D-glycero-alpha-D-manno-heptose. Reaction R09772. No gene is listed for this step.

Further reactions
- 3-Hydroxypropionyl-CoA <=> Propenoyl-CoA. 3-Hydroxypropionyl-CoA <=> Propenoyl-CoA + H2O (R03045, EC 4.2.1.17). Catalysed by enoyl-CoA hydratase: F0320_10060; 3-hydroxyacyl-CoA dehydrogenase / enoyl-CoA hydratase / 3-hydroxybutyryl-CoA epimerase: fadJ; 3-hydroxyacyl-CoA dehydrogenase / enoyl-CoA hydratase / 3-hydroxybutyryl-CoA epimerase / enoyl-CoA isomerase: fadB.
- Propenoyl-CoA <=> Propanoyl-CoA. Propanoyl-CoA + NADP+ <=> Propenoyl-CoA + NADPH + H+ (R00919, EC 1.3.1.-). Catalysed by acrylyl-CoA reductase (NADPH): F0320_19415.
- 2-Hydroxymuconate <=> gamma-Oxalocrotonate (R03966, EC 5.3.2.6). Catalysed by 4-oxalocrotonate tautomerase: pptA (F0320_11390).
- Acetaldehyde <=> Acetyl-CoA. Acetaldehyde + CoA + NAD+ <=> Acetyl-CoA + NADH + H+ (R00228, EC 1.2.1.10). Catalysed by acetaldehyde dehydrogenase / alcohol dehydrogenase: adhE (F0320_12260).
- 2-Hydroxy-5-methyl-cis,cis-muconate <=> 2-Oxo-5-methyl-cis-muconate (R05389, EC 5.3.2.6). Catalysed by 4-oxalocrotonate tautomerase: pptA.
- 3-Oxo-OPC8-CoA <=> OPC6-CoA. OPC6-CoA + Acetyl-CoA <=> CoA + 3-Oxo-OPC8-CoA (R07891, EC 2.3.1.16). Catalysed by acetyl-CoA acyltransferase: fadI, fadA.
- 3-Oxo-OPC6-CoA <=> OPC4-CoA. OPC4-CoA + Acetyl-CoA <=> CoA + 3-Oxo-OPC6-CoA (R07895, EC 2.3.1.16). Catalysed by acetyl-CoA acyltransferase: fadI, fadA.
- 3-Oxo-OPC4-CoA <=> (+)-7-Isojasmonic acid CoA. (+)-7-Isojasmonic acid CoA + Acetyl-CoA <=> CoA + 3-Oxo-OPC4-CoA (R07899, EC 2.3.1.16). Catalysed by acetyl-CoA acyltransferase: fadI, fadA.
- 2-Oxoglutarate <=> L-Glutamate. L-Glutamate + NADP+ + H2O <=> 2-Oxoglutarate + Ammonia + NADPH + H+ (R00248, EC 1.4.1.13, 1.4.1.4). Catalysed by glutamate dehydrogenase (NADP+): gdhA (F0320_08485); glutamate synthase (NADPH) large chain: gltB (F0320_19270); glutamate synthase (NADPH) small chain: gltD (F0320_19275).
- trans-Anhydromevalonate 5-phosphate <=> Isopentenyl phosphate. trans-Anhydromevalonate 5-phosphate <=> Isopentenyl phosphate + CO2 (R12895, EC 4.1.1.126). Catalysed by flavin prenyltransferase: F0320_15185, F0320_17130.
- L-Lysine <=> D-Lysine (R00460, EC 5.1.1.10). Catalysed by amino-acid racemase: F0320_17555.
- L-2-Aminoadipate <=> 2-Oxoadipate. L-2-Aminoadipate + 2-Oxoglutarate <=> 2-Oxoadipate + L-Glutamate (R01939, EC 2.6.1.39). Catalysed by 2-aminoadipate transaminase: F0320_16680.
- 2-Oxoadipate <=> (R)-2-Hydroxyglutarate. 2-Oxoadipate + Oxygen <=> (R)-2-Hydroxyglutarate + CO2 (R13011, EC 1.13.11.93). Catalysed by 2-oxoadipate dioxygenase/decarboxylase: F0320_10510.
- (R)-2-Hydroxyglutarate <=> 2-Oxoglutarate (R13036, EC 1.1.-.-). Catalysed by (R)-2-hydroxyglutarate dehydrogenase: F0320_08810.
- Hydroxypyruvate <=> D-Glycerate. D-Glycerate + NAD+ <=> Hydroxypyruvate + NADH + H+ (R01388, EC 1.1.1.81). Catalysed by glyoxylate/hydroxypyruvate/2-ketogluconate reductase: ghrB (F0320_00795); glyoxylate/hydroxypyruvate reductase: ghrA (F0320_07630).
- D-Glycerate <=> 2-Phospho-D-glycerate. D-Glycerate + ATP <=> 2-Phospho-D-glycerate + ADP (R08572, EC 2.7.1.165). Catalysed by glycerate 2-kinase: F0320_17315.
- 2-Phosphoglycolate <=> Glycolate. 2-Phosphoglycolate + H2O <=> Glycolate + Orthophosphate (R01334, EC 3.1.3.18). Catalysed by phosphoglycolate phosphatase: gph (F0320_19945).
- Glyoxylate + L-Glutamate <=> 2-Oxoglutarate + Glycine. Glycine + 2-Oxoglutarate <=> Glyoxylate + L-Glutamate (R00372, EC 2.6.1.-). Catalysed by 2-aminoadipate transaminase: F0320_16680.
- Glyoxylate <=> Glycine. L-Alanine + Glyoxylate <=> Pyruvate + Glycine (R00369, EC 2.6.1.-). Catalysed by 2-aminoadipate transaminase: F0320_16680.
- Hydroxypyruvate <=> D-Glycerate. D-Glycerate + NADP+ <=> Hydroxypyruvate + NADPH + H+ (R01392, EC 1.1.1.79, 1.1.1.81). Catalysed by glyoxylate/hydroxypyruvate/2-ketogluconate reductase: ghrB; glyoxylate/hydroxypyruvate reductase: ghrA.
- Uridine <=> alpha-D-Ribose 1-phosphate. Uridine + Orthophosphate <=> Uracil + alpha-D-Ribose 1-phosphate (R01876, EC 2.4.2.2, 2.4.2.3). Catalysed by uridine phosphorylase: udp (F0320_20680); purine/pyrimidine-nucleoside phosphorylase: ppnP.
- D-Xylulose <=> D-Xylulose 5-phosphate. ATP + D-Xylulose <=> ADP + D-Xylulose 5-phosphate (R01639, EC 2.7.1.17). Catalysed by xylulokinase: xylB (F0320_00725).
- Cob(II)yrinate a,c diamide <=> Adenosyl cobyrinate a,c diamide. 2 ATP + 2 Cob(II)yrinate a,c diamide + [Reduced NADPH---hemoprotein reductase] <=> 2 Triphosphate + 2 Adenosyl cobyrinate a,c diamide + [Oxidized NADPH---hemoprotein reductase] (R12184, EC 2.5.1.17). Catalysed by cob(I)alamin adenosyltransferase: cobO (F0320_11975).
- (GlcNAc)4 (Man)3 (Asn)1 <=> (GlcNAc)5 (Man)3 (Asn)1. UDP-N-acetyl-D-glucosamine + G00015 <=> UDP + G00019 (R05986, EC 2.4.1.144). Catalysed by beta-1,4-mannosyl-glycoprotein beta-1,4-N-acetylglucosaminyltransferase: F0320_13040.
- 3,4-Dihydroxy-L-phenylalanine <=> 4,5-seco-Dopa. 3,4-Dihydroxy-L-phenylalanine + Oxygen <=> 4,5-seco-Dopa (R08836, EC 1.13.11.-). Catalysed by 4,5-DOPA dioxygenase extradiol: ygiD (F0320_18300).
- Coproporphyrin III <=> Fe-coproporphyrin III. Fe-coproporphyrin III + 2 H+ <=> Coproporphyrin III + Fe2+ (R11329, EC 4.99.1.9). Catalysed by protoporphyrin/coproporphyrin ferrochelatase: hemH.
- L-Leucine <=> 4-Methyl-2-oxopentanoate. L-Leucine + 2-Oxoglutarate <=> 4-Methyl-2-oxopentanoate + L-Glutamate (R01090, EC 2.6.1.42). Catalysed by branched-chain amino acid aminotransferase: ilvE.
- Oxaloacetate <=> L-Aspartate. L-Aspartate + 2-Oxoglutarate <=> Oxaloacetate + L-Glutamate (R00355, EC 2.6.1.1). Catalysed by aspartate aminotransferase: aspC.
- Pyruvate <=> L-Alanine. L-Alanine + 2-Oxoglutarate <=> Pyruvate + L-Glutamate (R00258, EC 2.6.1.2). Catalysed by alanine-synthesizing transaminase: alaA (F0320_15040).
- N-Acetyl-L-citrulline <=> L-Citrulline. N-Acetyl-L-citrulline + H2O <=> Acetate + L-Citrulline (R09107, EC 3.5.1.16). Catalysed by acetylornithine deacetylase: argE.
- Anthraniloyl-CoA <=> 2-Methylquinolin-4-ol. Anthraniloyl-CoA + 2 Malonyl-CoA <=> 2-Methylquinolin-4-ol + 3 CO2 + 3 CoA (R12049, EC 2.3.1.-). Catalysed by acyl carrier protein: acpP (F0320_07925), F0320_20210, F0320_20215.
- Indoleglycerol phosphate <=> Indole. Indoleglycerol phosphate <=> Indole + D-Glyceraldehyde 3-phosphate (R02340, EC 4.2.1.20). Catalysed by tryptophan synthase alpha chain: trpA; tryptophan synthase beta chain: trpB.
- Acetate <=> Acetyl-CoA. ATP + Acetate + CoA <=> AMP + Diphosphate + Acetyl-CoA (R00235, EC 6.2.1.1). Catalysed by acetyl-CoA synthetase: acs (F0320_01520).
- CO2 <=> Formate. CO2 + Hydrogen <=> Formate (R12754, EC 1.17.98.5). Catalysed by formate dehydrogenase (hydrogenase) / hydrogen-dependent carbon dioxide reductase: fdhF (F0320_01540), fdhF (F0320_08825).
- 5,10-Methylenetetrahydrofolate <=> 5-Methyltetrahydrofolate. 5-Methyltetrahydrofolate + NAD+ <=> 5,10-Methylenetetrahydrofolate + NADH + H+ (R07168, EC 1.5.1.54). Catalysed by methylenetetrahydrofolate reductase (NADH): metF (F0320_21115).
